A KEGG organism pathway
Organism: Staphylococcus aureus subsp. aureus Z172 (MRSA/VISA) (Prokaryotes > Bacteria > Bacilli > Staphylococcus)
Projected from a reference pathway through KEGG orthologs, so not all of it need apply to this organism.

[Reactions]
* Xylitol <=> D-Xylulose. Xylitol + NAD+ <=> D-Xylulose + NADH + H+ (R01896, EC 1.1.1.14). Catalysed by L-iditol 2-dehydrogenase: SAZ172_0250, SAZ172_0252.
* D-Glucose 1-phosphate => UDP-glucose. UTP + D-Glucose 1-phosphate <=> Diphosphate + UDP-glucose (R00289, EC 2.7.7.9). Catalysed by UTP--glucose-1-phosphate uridylyltransferase: gtaB (SAZ172_2596).
* D-Ribulose 5-phosphate <=> D-Xylulose 5-phosphate (R01529, EC 5.1.3.1). Catalysed by ribulose-phosphate 3-epimerase: SAZ172_1226.
* D-Ribitol 5-phosphate <=> D-Ribulose 5-phosphate. D-Ribitol 5-phosphate + NADP+ <=> D-Ribulose 5-phosphate + NADPH + H+ (R01525, EC 1.1.1.405). Catalysed by ribitol-5-phosphate 2-dehydrogenase (NADP+): SAZ172_0254, SAZ172_0259.
* D-Ribulose <=> D-Ribulose 5-phosphate. ATP + D-Ribulose <=> ADP + D-Ribulose 5-phosphate (R01526, EC 2.7.1.16). Catalysed by L-ribulokinase: SAZ172_0554.
* L-Ribulose <=> L-Ribulose 5-phosphate. ATP + L-Ribulose <=> ADP + L-Ribulose 5-phosphate (R02439, EC 2.7.1.16). Catalysed by L-ribulokinase: SAZ172_0554.
* D-Ribitol 5-phosphate <=> CDP-ribitol. CTP + D-Ribitol 5-phosphate <=> Diphosphate + CDP-ribitol (R02921, EC 2.7.7.40). Catalysed by D-ribitol-5-phosphate cytidylyltransferase: ispD1 (SAZ172_0253), SAZ172_0258.

The pathway described above: Pentose and glucuronate interconversions - Staphylococcus aureus subsp. aureus Z172 (MRSA/VISA)
KEGG pathway sauz00040
Class: Metabolism > Carbohydrate metabolism
